Path2Models BMID000000140451: Toluene degradation
Organism: Micrococcus luteus (strain ATCC 4698 / DSM 20030 / JCM 1464 / NBRC 3333 / NCIMB 9278 / NCTC 2665 / VKM Ac-2230)
5 reactions and 8 genes.
The model assigns no subsystems; reactions are grouped by the KEGG pathway of their KEGG reaction, so a group may be only a fragment of its pathway. Arrows are two-way because the pipeline did not curate directions.

- H(+) + NADH(2-) + dioxygen + toluene ⇌ toluene-cis-1,2-dihydrodiol + NAD(+) in the intracellular. toluene,NADH:oxygen oxidoreductase (1,2-hydroxylating) (EC 1.14.12.11), encoded by Mlut_20060 or Mlut_20070.
- H2O + 3-Chloro-2-methyldienelactone ⇌ H(+) + 3-chloro-2-methyl-maleylacetate in the intracellular. dienelactone hydrolase (EC 3.1.1.45), encoded by Mlut_00900.
- H2O + 2-chloro-5-methyl-dienelactone ⇌ H(+) + 2-chloro-5-methyl-maleylacetate in the intracellular. dienelactone hydrolase (EC 3.1.1.-, 3.1.1.45), encoded by Mlut_00900.
- H(+) + 3-phenylphenol + dioxygen + NADPH ⇌ 3-methylcatechol + H2O + NADP(+) in the intracellular. 3-Cresol,NADPH:oxogen oxidoreductase (2-hydroxylating) (EC 1.14.13.7), encoded by Mlut_20120.
- H2O + (E)-2-benzylidenesuccinyl-CoA(5-) ⇌ 2-carboxymethyl-3-hydroxyphenylpropionyl-CoA in the intracellular. R05599 (EC 4.2.1.-), encoded by MetaCyc_GHH6_283_MONOMER or MetaCyc_GHH6_1954_MONOMER or MetaCyc_GHH6_2017_MONOMER or MetaCyc_GHH6_2026_MONOMER.